SRR9222096.asm1 (Gibbons-Lab/2021_microbiome_course_data): Starch and sucrose metabolism
Organism: an organism or community that the file does not name
10 reactions and 6 genes.
The model file names no subsystems; reactions are grouped by the subsystem or pathway that their identifiers have in BiGG, VMH, KEGG or MetaCyc, so a group may be only a fragment of its pathway.

1. Beta-glucosidase (BGLA), EC 3.2.1.21, 3.2.1.74
   Cellobiose + H2O <-> 2 D-Glucose  (cytosol)
   Genes: k141_413_93 or k141_544_2
   KEGG R00306, R06104; MetaNetX MNXR96241

2. Beta-glucoside kinase (BGLK)
   ATP + Cellobiose + H2O -> ADP + D-Glucose 6-phosphate + D-Glucose + H+  (cytosol)
   Genes: k141_543_10
   MetaNetX MNXR96243

3. Glycogen synthase  ADPGlc   4 units (GLCS3_1)
   4 ADPglucose -> 4 ADP + Glycogen 4 units linear glucan + 4 H+  (cytosol)

4. 1 4 alpha glucan branching enzyme  glyg4n   bglyg4n (GLBRAN3)
   Glycogen 4 units linear glucan -> Branching glycogen 4 units  (cytosol)

5. Glycogen debranching enzyme  bglyg4n   glyg4n (GLDBRAN3)
   Branching glycogen 4 units -> Glycogen 4 units linear glucan  (cytosol)
   Genes: k141_177_50

6. Isoamylase (ISOAML)
   Branching glycogen 4 units + H2O -> Maltotetraose  (cytosol)
   Genes: k141_177_50

7. RXN-12960 (MAK)
   ATP + Maltose <-> ADP + H+ + Alpha-maltose 1-phosphate  (cytosol)
   Genes: k141_65_188

8. Maltosyltransferase  4 units specific (MALTT)
   2 Alpha-maltose 1-phosphate -> Glycogen 4 units linear glucan + 2 Phosphate  (cytosol)

9. Alpha glucosidase (MALT), EC 3.2.1.20
   H2O + Maltose -> 2 D-Glucose  (cytosol)
   Genes: k141_65_188
   KEGG R00028; MetaNetX MNXR101350

10. PGMT_2
   Beta D Glucose 1 phosphate -> D-Glucose 6-phosphate  (cytosol)
   Genes: k141_189_100